One subsystem of 1261062.4 (emmamglass/bacterialvaginosis_interactions), a genome-scale metabolic model of Gardnerella pickettii JCP8017A: 8 reactions and 7 genes.
The model file names no subsystems; reactions are grouped by the subsystem or pathway that their identifiers have in BiGG, VMH, KEGG or MetaCyc, so a group may be only a fragment of its pathway.
The model names genes by KEGG entries, such as slac:SKTS_14590. These are probably homologs, not this organism's own genes.

- UDP-N-acetylmuramoyl-L-alanyl-D-glutamyl-L-lysine + ATP + Ala-Ala ⇌ UDP-N-acetylmuramoyl-L-alanyl-D-glutamyl-L-lysyl-D-alanyl-D-alanine + ADP + Phosphate + H+ in the cytosol. Udp-N-Acetylmuramoyl-L-Alanyl-D-Glutamyl-L-Lysine:Alanyl-D-Alanine Ligase (Adp-Forming) (EC 6.3.2.10), encoded by slac:SKTS_14590 or gvh:HMPREF9231_1087.
- Bactoprenyl diphosphate + H2O → Phosphate + 2 H+ + Undecaprenylphosphate in the cytosol. Undecaprenyl-diphosphate phosphohydrolase (EC 3.6.1.27), encoded by sgg:SGGBAA2069_c17470 or avc:NCTC10951_01946.
- Undecaprenylphosphate + UDPMurAc(oyl-L-Ala-D-gamma-Glu-L-Lys-D-Ala-D-Ala) ⇌ MurAc(oyl-L-Ala-D-gamma-Glu-L-Lys-D-Ala-D-Ala)-diphospho- undecaprenol + UMP in the cytosol. Udpmurac(Oyl-L-Ala-D-Gamma-Glu-L-Lys-D-Ala-D-Ala):Undecaprenyl-Phosphate Phospho-N-Acetylmuramoyl-Pentapeptide-Transferase (EC 2.7.8.13), encoded by gvh:HMPREF9231_1086.
- Undecaprenylphosphate + UDP-N-acetylmuramoyl-L-alanyl-D-glutamyl-6-carboxy-L-lysyl-D-alanyl- D-alanine ⇌ UMP + Undecaprenyl-diphospho-N-acetylmuramoyl-L-alanyl-D-glutamyl-meso-2-6-diaminopimeloyl-D-alanyl-D-alanine in the cytosol. Udp-N-Acetylmuramoyl-L-Alanyl-Gamma-D-Glutamyl-Meso-2,6-Diaminopimeloyl-D-Alanyl-D-Alanine:Undecaprenyl-Phosphate Phospho-N-Acetylmuramoyl-Pentapeptide-Transferase (EC 2.7.8.13), encoded by gvh:HMPREF9231_1086.
- Undecaprenyl-diphospho-N-acetylmuramoyl-L-alanyl-D-glutamyl-meso-2-6-diaminopimeloyl-D-alanyl-D-alanine + UDP-N-acetylglucosamine ⇌ Undecaprenyl-diphospho-N-acetylmuramoyl--N-acetylglucosamine-L-ala-D-glu-meso-2-6-diaminopimeloyl-D-ala-D-ala + UDP in the cytosol. Udp-N-Acetyl-D-Glucosamine:Undecaprenyl-Diphospho-N-Acetylmuramoyl-L-Alanyl-Gamma-D-Glutamyl-Meso-2,6-Diaminopimeloyl-D-Alanyl-D-Alanine 4-Beta-N-Acetylglucosaminlytransferase (EC 2.4.1.227), encoded by lxy:O159_16300 or gvh:HMPREF9231_1083.
- MurAc(oyl-L-Ala-D-gamma-Glu-L-Lys-D-Ala-D-Ala)-diphospho- undecaprenol + UDP-N-acetylglucosamine ⇌ Undecaprenyl-diphospho-N-acetylmuramoyl-(N-acetylglucosamine)-L-alanyl-gamma-D-glutamyl-L-lysyl-D-alanyl-D-alanine + UDP in the cytosol. Udp-N-Acetyl-D-Glucosamine:N-Acetyl-Alpha-D-Muramyl(Oyl-L-Ala-Gamma-D-Glu-L-Lys-D-Ala-D-Ala)-Diphosphoundecaprenol 4-Beta-N-Acetylglucosaminlytransferase (EC 2.4.1.227), encoded by lxy:O159_16300 or gvh:HMPREF9231_1083.
- ATP + L-Lysine + UDP-N-acetylmuramoyl-L-alanyl-D-glutamate → UDP-N-acetylmuramoyl-L-alanyl-gamma-D-glutamyl-L-lysine + ADP + Phosphate + H+ in the cytosol. UDP-N-acetylmuramoyl-L-alanyl-D-glutamate:L-lysine ligase (EC 6.3.2.7), no gene assigned.
- ATP + Ala-Ala + UDP-N-acetylmuramoyl-L-alanyl-gamma-D-glutamyl-L-lysine → UDPMurAc(oyl-L-Ala-D-gamma-Glu-L-Lys-D-Ala-D-Ala) + ADP + Phosphate + H+ in the cytosol. UDP-N-acetylmuramoyl-L-alanyl-D-glutamyl-L-lysine:alanyl-D-alanine (EC 6.3.2.10), no gene assigned.

Genes: slac:SKTS_14590, gvh:HMPREF9231_1087, lxy:O159_16300, gvh:HMPREF9231_1083, gvh:HMPREF9231_1086, sgg:SGGBAA2069_c17470, avc:NCTC10951_01946

Subsystem: Peptidoglycan biosynthesis